iCH360_with_rpp (MathiasWagner-99/RuBisCO-Oxygenation-Data-analysis): Citric Acid Cycle
Organism: Escherichia coli str. K-12 substr. MG1655
9 reactions and 19 genes.
The model file names no subsystems; reactions are grouped by the subsystem or pathway that their identifiers have in BiGG, VMH, KEGG or MetaCyc, so a group may be only a fragment of its pathway.

reaction | equation | compartment | EC | gene rule | PMID
FRD2: Fumarate reductase | Fumarate + Menaquinol 8 -> Menaquinone 8 + Succinate | cytosol | - | frdA [b4154] and frdB [b4153] and frdC [b4152] and frdD [b4151] | -
SUCOAS: Succinyl-CoA synthetase (ADP-forming) | ATP + CoA + Succinate <-> ADP + Phosphate + Succinyl-CoA | cytosol | 6.2.1.5 | sucD [b0729] and sucC [b0728] | -
FUM: Fumarase | Fumarate + H2O <-> L-Malate | cytosol | 4.2.1.2 | fumE [b2929] or fumD [b1675] or fumA [b1612] or fumB [b4122] or fumC [b1611] | -
MDH: Malate dehydrogenase | L-Malate + NAD+ <-> H+ + NADH + Oxaloacetate | cytosol | 1.1.1.37, 1.1.1.299 | mdh [b3236] | -
CS: Citrate synthase | Acetyl-CoA + H2O + Oxaloacetate -> Citrate + CoA + H+ | cytosol | 2.3.3.16, 2.3.3.1, 2.3.3.3 | gltA [b0720] | -
ACONTa: Aconitase (half-reaction A, Citrate hydro-lyase) | Citrate <-> Cis-Aconitate + H2O | cytosol | 4.2.1.3 | acnB [b0118] or acnA [b1276] | -
ACONTb: Aconitase (half-reaction B, Isocitrate hydro-lyase) | Cis-Aconitate + H2O <-> Isocitrate | cytosol | 4.2.1.3 | acnB [b0118] or acnA [b1276] | -
ICDHyr: Isocitrate dehydrogenase (NADP) | Isocitrate + NADP+ <-> 2-Oxoglutarate + CO2 + NADPH | cytosol | 1.1.1.42 | icd [b1136] | -
AKGDH: 2-Oxogluterate dehydrogenase | 2-Oxoglutarate + CoA + NAD+ -> CO2 + NADH + Succinyl-CoA | cytosol | 1.2.1.52, 2.3.1.61, 1.8.1.4, 1.2.4.2 | sucA [b0726] and sucB [b0727] and lpd [b0116] | -

Genes: gltA, icd, frdA, frdB, frdC, frdD, mdh, fumE, fumD, fumA, fumB, fumC, sucA, sucB, lpd, sucD, sucC, acnB, acnA